Purine synthesis in Salmonella enterica subsp enterica serovar Heidelberg str 41563
Subsystem of AGORA2 Salmonella enterica subsp enterica serovar Heidelberg str 41563, a genome-scale metabolic model of Salmonella enterica subsp enterica serovar Heidelberg str 41563, version 2.01. It holds 13 reactions and 13 genes.

1. adenylsuccinate lyase, EC 4.3.2.2
   N6-(1,2-Dicarboxyethyl)-AMP ⇌ AMP + Fumarate  (cytosol)
   Genes: (SEEH1563_RS46160 or WP_000423763.1) or (SEEH1563_RS46160 or WP_000423763.1)

2. adenylosuccinate lyase, EC 4.3.2.2
   (S)-2-[5-Amino-1-(5-phospho-D-ribosyl)imidazole-4-carboxamido]succinate ⇌ 5-Amino-1-(5-Phospho-D-ribosyl)imidazole-4-carboxamide + Fumarate  (cytosol)
   Genes: (WP_000423763.1 or SEEH1563_RS46160) or (WP_000423763.1 or SEEH1563_RS46160)

3. Phosphoribosylaminoimidazolecarboxamide Formyltransferase, EC 2.1.2.3
   10-Formyltetrahydrofolate + 5-Amino-1-(5-Phospho-D-ribosyl)imidazole-4-carboxamide ⇌ 5-Formamido-1-(5-phospho-D-ribosyl)imidazole-4-carboxamide + 5,6,7,8-Tetrahydrofolate  (cytosol)
   Genes: 1124941.3.3419_12.peg

4. IMP Cyclohydrolase, EC 2.1.2.3, 3.5.4.10
   H2O + IMP ⇌ 5-Formamido-1-(5-phospho-D-ribosyl)imidazole-4-carboxamide  (cytosol)
   Genes: 1124941.3.3419_12.peg

5. Glutamine Phosphoribosyldiphosphate Amidotransferase, EC 2.4.2.14
   L-glutamine + H2O + 5-Phospho-alpha-D-ribose 1-diphosphate → L-glutamate + Diphosphate + 5-Phospho-beta-D-ribosylamine  (cytosol)
   Genes: 1124941.3.1350.peg

6. phosphoribosylglycinamide synthetase, EC 6.3.4.13
   ATP + Glycine + 5-Phospho-beta-D-ribosylamine → ADP + N1-(5-Phospho-D-ribosyl)glycinamide + H+ + phosphate  (cytosol)
   Genes: 1124941.3.3418.peg

7. phosphoribosylglycinamide formyltransferase, irreversible, EC 2.1.2.2
   10-Formyltetrahydrofolate + N1-(5-Phospho-D-ribosyl)glycinamide → N2-Formyl-N1-(5-phospho-D-ribosyl)glycinamide + H+ + 5,6,7,8-Tetrahydrofolate  (cytosol)
   Genes: 1124941.3.979_3.peg

8. Phosphoribosylformylglycinamidine Synthase, EC 6.3.5.3
   ATP + N2-Formyl-N1-(5-phospho-D-ribosyl)glycinamide + L-glutamine + H2O → ADP + 2-(Formamido)-N1-(5-phospho-D-ribosyl)acetamidine + L-glutamate + H+ + phosphate  (cytosol)
   Genes: 1124941.3.2473_5_6.peg or 1124941.3.2473_5_6.peg

9. phosphoribosylaminoimidazole synthase, EC 6.3.3.1
   ATP + 2-(Formamido)-N1-(5-phospho-D-ribosyl)acetamidine → ADP + 5-amino-1-(5-phospho-D-ribosyl)imidazole + 2 H+ + phosphate  (cytosol)
   Genes: 1124941.3.978_8.peg

10. Phosphoribosylaminoimidazole carboxylase, EC 4.1.1.21
   5-amino-1-(5-phospho-D-ribosyl)imidazole + ATP + Bicarbonate → 5-amino-1-(5-phospho-D-ribosyl)imidazole-4-carboxylate + ADP + H+ + phosphate  (cytosol)
   Genes: 1124941.3.2003_9.peg

11. phosphoribosylaminoimidazolesuccinocarboxamide synthase, EC 6.3.2.6
   5-amino-1-(5-phospho-D-ribosyl)imidazole-4-carboxylate + L-aspartate + ATP → (S)-2-[5-Amino-1-(5-phospho-D-ribosyl)imidazole-4-carboxamido]succinate + ADP + H+ + phosphate  (cytosol)
   Genes: 1124941.3.965_10.peg

12. GAR transformylase-T, EC 2.1.2.-
   ATP + Formate + N1-(5-Phospho-D-ribosyl)glycinamide → ADP + N2-Formyl-N1-(5-phospho-D-ribosyl)glycinamide + H+ + phosphate  (cytosol)
   Genes: SEEH1563_RS25535 or WP_000173431.1

13. Insosine Kinase, EC 2.7.1.73
   ATP + Inosine → ADP + H+ + IMP  (cytosol)
   Genes: SEEH1563_RS34415

Genes: SEEH1563_RS46160, WP_000423763.1, 1124941.3.3419_12.peg, 1124941.3.2003_9.peg, 1124941.3.979_3.peg, SEEH1563_RS25535, WP_000173431.1, 1124941.3.1350.peg, SEEH1563_RS34415, 1124941.3.3418.peg, 1124941.3.978_8.peg, 1124941.3.965_10.peg, 1124941.3.2473_5_6.peg